MGYG000314960.gff (ParkinsonLab/ChickenGIT_modeling): folate transformations I
Organism: an organism or community that the file does not name
4 reactions and 2 genes.

1. 5,10-methylenetetrahydrofolate:NADP+ oxidoreductase, EC 1.5.1.5
   NADP + 5-10-Methylenetetrahydrofolate <-> NADPH + 5-10-Methenyltetrahydrofolate  (cytosol)
   Genes: MGYG000314960_38_7772_6960
   KEGG R01220; MetaNetX MNXR101749

2. 5,10-Methenyltetrahydrofolate 5-hydrolase(decyclizing), EC 3.5.4.9
   H2O + 5-10-Methenyltetrahydrofolate <-> H+ + 10-Formyltetrahydrofolate  (cytosol)
   Genes: MGYG000314960_38_7772_6960
   KEGG R01655; MetaNetX MNXR101748

3. 5,10-Methylenetetrahydrofolate:glycine hydroxymethyltransferase, EC 2.1.2.1
   H2O + Glycine + 5-10-Methylenetetrahydrofolate <-> Tetrahydrofolate + L-Serine  (cytosol)
   Genes: MGYG000314960_38_6937_5735
   KEGG R00945; MetaNetX MNXR100142

4. 5,10-methylenetetrahydromethanopterin:glycine hydroxymethyltransferase, EC 2.1.2.1
   L-Serine + H4MPT -> H2O + Glycine + 5,10-Methylenetetrahydromethanopterin  (cytosol)
   Genes: MGYG000314960_38_6937_5735 Closed in the default model.

Genes: MGYG000314960_38_6937_5735, MGYG000314960_38_7772_6960